One subsystem of Gut microbiome atlas model msp_0519, a genome-scale metabolic model of Prevotella sp. CAG:924 (metagenomic species pangenome msp_0519): 13 reactions.
The model file names no subsystems; reactions are grouped by the subsystem or pathway that their identifiers have in BiGG, VMH, KEGG or MetaCyc, so a group may be only a fragment of its pathway.

- 2 Pyruvate + H+ -> CO2 + ALCTT in the cytosol. 2-Acetolactate pyruvate-lyase (carboxylating) (EC 2.2.1.6, 4.1.3.18), no gene assigned.
- NADPH + H+ + ALCTT -> NADP + 2,3-Dihydroxy-isovalerate in the cytosol. 2,3-Dihydroxy-3-methylbutanoate:NADP+ oxidoreductase (isomerizing) (EC 1.1.1.86), no gene assigned.
- 2,3-Dihydroxy-isovalerate -> H2O + 3-Methyl-2-oxobutanoate in the cytosol. 2,3-Dihydroxy-3-methylbutanoate hydro-lyase (EC 4.2.1.9), no gene assigned.
- NADPH + H+ + 2-Dehydropantoate -> NADP + Pantoate in the cytosol. (R)-Pantoate:NADP+ 2-oxidoreductase (EC 1.1.1.169), no gene assigned.
- ATP + Pantetheine -> ADP + Phosphopantetheine in the cytosol. ATP:pantothenate 4'-phosphotransferase (EC 2.7.1.33, 2.7.1.34), no gene assigned.
- ATP + Phosphopantetheine <-> PPi + Dephospho-CoA in the cytosol. ATP:pantetheine-4'-phosphate adenylyltransferase (EC 2.7.7.3), no gene assigned.
- ATP + Dephospho-CoA -> ADP + CoA in the cytosol. ATP:dephospho-CoA 3'-phosphotransferase (EC 2.7.1.24), no gene assigned.
- H2O + Dephospho-CoA -> AMP + Phosphopantetheine in the cytosol. Dephospho-CoA nucleotidohydrolase (EC 3.6.1.9), no gene assigned.
- ATP + N-Pantothenoylcysteine <-> ADP + (R)-4'-Phosphopantothenoyl-L-cysteine in the cytosol. ATP:pantothenate 4'-phosphotransferase (EC 2.7.1.33), no gene assigned.
- H+ + (R)-4'-Phosphopantothenoyl-L-cysteine -> CO2 + Phosphopantetheine in the cytosol. N-[(R)-4'-Phosphopantothenoyl]-L-cysteine carboxy-lyase (EC 4.1.1.36), no gene assigned.
- CoA + apo-ACP -> Adenosine 3-5-bisphosphate + ACP in the cytosol. CoA:apo-[acyl-carrier-protein] pantetheinephosphotransferase (EC 2.7.8.7), no gene assigned.
- ATP + PAN -> ADP + 4-phosphopantothenate in the cytosol. ATP:pantothenate 4'-phosphotransferase (EC 2.7.1.33), no gene assigned.
- CTP + L-Cysteine + 4-phosphopantothenate -> PPi + CMP + (R)-4'-Phosphopantothenoyl-L-cysteine in the cytosol. phosphopantothenate-cysteine ligase (EC 6.3.2.5), no gene assigned.

Subsystem: Pantothenate and CoA biosynthesis